One subsystem of AGORA 1.03 Butyrivibrio fibrisolvens 16/4, a genome-scale metabolic model of Butyrivibrio fibrisolvens 16/4: 5 reactions and 6 genes.

1. Oxaloacetate Decarboxylase, EC 1.1.1.38, 1.1.1.40, 4.1.1.3
   H+ + Oxaloacetate => CO2 + pyruvate  (cytosol)
   Genes: 657324.3.peg.1605 and 657324.3.peg.1606

2. D-Glyceraldehyde:NAD+ Oxidoreductase Ec:1.2.1.3
   D-Glyceraldehyde + H2O + NAD+ <=> D-glycerate + 2 H+ + NADH  (cytosol)
   Genes: 657324.3.peg.2080

3. ATP:(R)-Glycerate 3-Phosphotransferase Ec:2.7.1.31
   ATP + D-glycerate => 3-Phospho-D-glycerate + ADP + H+  (cytosol)
   Genes: 657324.3.peg.3163 and 657324.3.peg.3164

4. Isocitrate:NADP+ Oxidoreductase (Decarboxylating) Ec:1.1.1.42
   Isocitrate + NADP+ <=> oxalatosuccinate(3-) + H+ + NADPH  (cytosol)
   Genes: 657324.3.peg.1597

5. Oxalosuccinate:NADP+ Oxidoreductase (Decarboxylating) Ec:1.1.1.42
   oxalatosuccinate(3-) + H+ => 2-Oxoglutarate + CO2  (cytosol)
   Genes: 657324.3.peg.1597

Genes: 657324.3.peg.1605, 657324.3.peg.1606, 657324.3.peg.1597, 657324.3.peg.3163, 657324.3.peg.3164, 657324.3.peg.2080

Subsystem: Unassigned